UDP-N-acetylmuramoyl-pentapeptide biosynthesis II (lysine-containing) in an organism or community that the file does not name
Subsystem of ecoli (jotech/gapseq), a genome-scale metabolic model of an organism or community that the file does not name. It holds 12 reactions and 11 genes.

- L-Glutamate <-> D-Glutamate in the cytosol. glutamate racemase (EC 5.1.1.3), encoded by NP_417317.1 or NP_417481.1 or NP_418402.2.
- ATP + D-Glutamate + UDP-N-acetylmuramoyl-L-alanine -> Phosphate + H+ + ADP + UDP-N-acetylmuramoyl-L-alanyl-D-glutamate in the cytosol. UDP-N-acetylmuramoyl-L-alanine:D-glutamate ligase(ADP-forming) (EC 6.3.2.9), encoded by NP_414630.1.
- ATP + L-Lysine + UDP-N-acetylmuramoyl-L-alanyl-D-glutamate -> Phosphate + H+ + ADP + UDP-N-acetylmuramoyl-L-alanyl-D-glutamyl-L-lysine in the cytosol. UDP-N-acetylmuramoyl-L-alanyl-D-glutamate:L-lysine gamma-ligase (ADP-forming) (EC 6.3.2.7), encoded by NP_414627.1.
- ATP + Ala-Ala + UDP-N-acetylmuramoyl-L-alanyl-D-glutamyl-L-lysine -> Phosphate + H+ + ADP + UDP-N-acetylmuramoyl-L-alanyl-D-glutamyl-L-lysyl-D-alanyl-D-alanine in the cytosol. UDP-N-acetylmuramoyl-L-alanyl-D-glutamyl-L-lysine:alanyl-D-alanine ligase (ADP-forming) (EC 6.3.2.10), encoded by NP_414628.1.
- ATP + L-Lysine + UDP-N-acetylmuramoyl-L-alanyl-D-glutamate -> Phosphate + H+ + ADP + UDP-N-acetylmuramoyl-L-alanyl-gamma-D-glutamyl-L-lysine in the cytosol. UDP-N-acetylmuramoyl-L-alanyl-D-glutamate:L-lysine ligase (EC 6.3.2.7), encoded by NP_414627.1.
- ATP + Ala-Ala + UDP-N-acetylmuramoyl-L-alanyl-gamma-D-glutamyl-L-lysine -> Phosphate + H+ + ADP + UDPMurAc(oyl-L-Ala-D-gamma-Glu-L-Lys-D-Ala-D-Ala) in the cytosol. UDP-N-acetylmuramoyl-L-alanyl-D-glutamyl-L-lysine:alanyl-D-alanine (EC 6.3.2.10), encoded by NP_414628.1.
- Phosphoenolpyruvate + UDP-N-acetylglucosamine -> Phosphate + UDP-N-acetylglucosamine enolpyruvate in the cytosol. Phosphoenolpyruvate:UDP-N-acetyl-D-glucosamine 1-carboxyvinyl-transferase (EC 2.5.1.7), encoded by NP_417656.1.
- H+ + NADH + UDP-N-acetylglucosamine enolpyruvate -> NAD + UDP-MurNAc in the cytosol. UDP-N-acetylmuramate:NADP+ oxidoreductase (EC 1.3.1.98), encoded by NP_418403.1.
- ATP + L-Alanine + UDP-MurNAc -> Phosphate + H+ + ADP + UDP-N-acetylmuramoyl-L-alanine in the cytosol. UDP-N-acetylmuramate:L-alanine ligase (ADP-forming) (EC 6.3.2.8), encoded by NP_414633.1.
- H+ + NADPH + UDP-N-acetylglucosamine enolpyruvate -> NADP + UDP-MurNAc in the cytosol. UDP-N-acetylmuramate:NADP+ oxidoreductase (EC 1.3.1.98), encoded by NP_418403.1.
- ATP + 2 D-Alanine -> Phosphate + H+ + ADP + Ala-Ala in the cytosol. D-AlanineD-Alanine ligase (ADP-forming) (EC 6.3.2.4), encoded by NP_414634.1 or NP_414915.1.
- ATP + Ala-Ala + UDP-N-acetylmuramoyl-L-alanyl-D-gamma-glutamyl-meso-2-6-diaminopimelate -> Phosphate + H+ + ADP + UDP-N-acetylmuramoyl-L-alanyl-D-glutamyl-6-carboxy-L-lysyl-D-alanyl- D-alanine in the cytosol. UDP-N-acetylmuramoyl-L-alanyl-D-glutamyl-meso-2,6-diaminoheptanedioate:D-alanyl-D-alanine ligase(ADP-forming) (EC 6.3.2.10), encoded by NP_414628.1.